One subsystem of KBase model GCF_000013205.1, a genome-scale metabolic model of Synechococcus sp. JA-3-3Ab: 8 reactions and 6 genes.
The model file names no subsystems; reactions are grouped by the subsystem or pathway that their identifiers have in BiGG, VMH, KEGG or MetaCyc, so a group may be only a fragment of its pathway.

1. acetyl-CoA:3-methyl-2-oxobutanoate C-acetyltransferase (thioester-hydrolysing, carboxymethyl-forming), EC 2.3.3.13, 4.1.3.12
   H2O + Acetyl-CoA + 3-Methyl-2-oxobutanoate => CoA + H+ + 2-Isopropylmalate  (cytosol)
   Genes: CYA_RS10445
   KEGG R01213

2. 2-Isopropylmalate hydro-lyase, EC 4.2.1.33
   2-Isopropylmalate <=> H2O + 2-Isopropylmaleate  (cytosol)
   Genes: CYA_RS10350 or CYA_RS01330 or (CYA_RS01330 and CYA_RS10350)
   KEGG R03968

3. 3-Isopropylmalate hydro-lyase, EC 4.2.1.33
   3-Isopropylmalate <=> H2O + 2-Isopropylmaleate  (cytosol)
   Genes: CYA_RS10350 or CYA_RS01330 or (CYA_RS01330 and CYA_RS10350)
   KEGG R04001

4. (S)-2-Aceto-2-hydroxybutanoate:NADP+ oxidoreductase (isomerizing), EC 1.1.1.86, 5.4.99.3
   2-Aceto-2-hydroxybutanoate <=> (R)-3-Hydroxy-3-methyl-2-oxopentanoate  (cytosol)
   Genes: CYA_RS01150
   KEGG R05069

5. (R)-2,3-Dihydroxy-3-methylpentanoate:NADP+ oxidoreductase (isomerizing), EC 1.1.1.86
   NADP + 2,3-Dihydroxy-3-methylvalerate <=> NADPH + H+ + (R)-3-Hydroxy-3-methyl-2-oxopentanoate  (cytosol)
   Genes: CYA_RS01150
   KEGG R05068

6. 3-Isopropylmalate:NAD+ oxidoreductase, EC 1.1.1.85
   NAD + 3-Isopropylmalate <=> NADH + H+ + 2-isopropyl-3-oxosuccinate  (cytosol)
   Genes: CYA_RS08480
   KEGG R04426

7. (R)-2,3-Dihydroxy-3-methylpentanoate hydro-lyase, EC 4.2.1.9
   2,3-Dihydroxy-3-methylvalerate => H2O + 3MOP  (cytosol)
   Genes: CYA_RS08005
   KEGG R05070

8. (R)-2,3-Dihydroxy-3-methylbutanoate:NADP+ oxidoreductase (isomerizing), EC 1.1.1.86
   NADP + 2,3-Dihydroxy-isovalerate <=> NADPH + H+ + 2-Oxo-3-hydroxyisovalerate  (cytosol)
   Genes: CYA_RS01150
   KEGG R04440

Subsystem: Valine, leucine and isoleucine biosynthesis